Organism: Bacteroides oleiciplenus YIT 12058
Category: Metabolite Pathway / Metabolic
Propagated by homology from SMP0000984

Summary:
Threhalose biosynthesis begins with an Alpha-D-glucose-1-phosphate interacting with an ATP through a glucose-1-phosphate adenylyltransferase resulting in the release of a pyrophosphate and an ADP-glucose. The latter compound interacts in a reversible reaction with an amylose through a glycogen synthase resulting in the release of an ADP and an amylose. Amylose then interacts in a reversible reaction with 1,4-α-glucan branching enzyme resulting in a glycogen Glycogen can also be produced by a reversible reaction with Amylose through a maltodextrin phosphorylase, releasing a phosphate and a glycogen. Glycogen is then transformed into trehalose through a glycogen debranching enzyme. Alpha Alpha Trehalose can be degraded by reacting with with a water molecule through a cytoplasmic trehalase resulting in the release of a Beta-D-glucose and an Alpha-D-glucose.phosphorylated resulting in a Beta-D-glucose 6-phosphate. This compound is phosphorylated and can then join glycolysis Alpha Alpha Trehalose can be degraded in the periplasmic space by reacting with with a water molecule through a periplasmic trehalase resulting in the release of a Beta-D-glucose and an Alpha-D-glucose. The beta-D-glucose can be transported into the cytosol through a PTS permease where it is phosphorylated resulting in a Beta-D-glucose 6-phosphate. This compound can then join glycolysis

Pathway: Secondary Metabolites: Trehalose Biosynthesis and Metabolism (SMP0446347)